# Oxidative phosphorylation - Enterobacter cloacae ECNIH2
KEGG pathway ecle00190
Organism: Enterobacter cloacae ECNIH2 (Prokaryotes > Bacteria > Enterobacteria > Enterobacter)
The steps and any description are KEGG's general ones. This genome's genes are matched to them by orthology.
Class: Metabolism > Energy metabolism

[Reactions]
- Succinate + Quinone => Fumarate + Hydroquinone. Quinone + Succinate <=> Hydroquinone + Fumarate (R02164, EC 1.3.5.1). Catalysed by succinate dehydrogenase flavoprotein subunit: sdhA (ECNIH2_07295); succinate dehydrogenase iron-sulfur subunit: sdhB (ECNIH2_07300); succinate dehydrogenase cytochrome b subunit: sdhC (ECNIH2_07285); succinate dehydrogenase membrane anchor subunit: sdhD (ECNIH2_07290); succinate dehydrogenase flavoprotein subunit: ECNIH2_02965; succinate dehydrogenase iron-sulfur subunit: ECNIH2_02960; succinate dehydrogenase subunit C: ECNIH2_02955; succinate dehydrogenase subunit D: ECNIH2_02950.
- Ubiquinone + NADH + H+ => Ubiquinol + NAD+. Ubiquinone + NADH + H+ + 4 H+ <=> Ubiquinol + NAD+ + 4 H+ (R11945, EC 7.1.1.2). Catalysed by NADH-quinone oxidoreductase subunit A: ECNIH2_16010; NADH-quinone oxidoreductase subunit B: ECNIH2_16005; NADH-quinone oxidoreductase subunit E: ECNIH2_15995; NADH-quinone oxidoreductase subunit F: ECNIH2_15990; NADH-quinone oxidoreductase subunit G: ECNIH2_15985; NADH-quinone oxidoreductase subunit H: ECNIH2_15980; NADH-quinone oxidoreductase subunit I: ECNIH2_15975; NADH-quinone oxidoreductase subunit J: ECNIH2_15970; NADH-quinone oxidoreductase subunit K: ECNIH2_15965; NADH-quinone oxidoreductase subunit L: ECNIH2_15960; NADH-quinone oxidoreductase subunit M: ECNIH2_15955; NADH-quinone oxidoreductase subunit N: ECNIH2_15950; NADH-quinone oxidoreductase subunit C/D: ECNIH2_16000.

[Other genes on the map]
- ECNIH2_11845: pyridine nucleotide-disulfide oxidoreductase [K03885; EC 1.6.5.9]
- ECNIH2_09275: NADH dehydrogenase [K03885; EC 1.6.5.9]
- ECNIH2_05865: protoheme IX farnesyltransferase [K02257; EC 2.5.1.141]
- ECNIH2_05870: cytochrome o ubiquinol oxidase subunit IV [K02300]
- ECNIH2_05875: cytochrome o ubiquinol oxidase subunit III [K02299]
- ECNIH2_05880: cytochrome o ubiquinol oxidase subunit I [K02298; EC 7.1.1.3]
- ECNIH2_05885: cytochrome o ubiquinol oxidase subunit II [K02297; EC 7.1.1.3]
- ECNIH2_12130: cytochrome D ubiquinol oxidase subunit I [K00425; EC 7.1.1.7]
- ECNIH2_18655: cytochrome D ubiquinol oxidase subunit I [K00425; EC 7.1.1.7]
- ECNIH2_07340: cytochrome d terminal oxidase subunit 1 [K00425; EC 7.1.1.7]
- ECNIH2_12135: ubiquinol oxidase subunit II [K00426; EC 7.1.1.7]
- ECNIH2_18660: ubiquinol oxidase subunit II [K00426; EC 7.1.1.7]
- ECNIH2_07345: cytochrome d ubiquinol oxidase subunit 2 [K00426; EC 7.1.1.7]
- ECNIH2_00110: ATP F0F1 synthase subunit alpha [K02111; EC 7.1.2.2, 7.2.2.1]
- ECNIH2_00120: ATP synthase F0F1 subunit beta [K02112; EC 7.1.2.2, 7.2.2.1]
- ECNIH2_00115: ATP F0F1 synthase subunit gamma [K02115]
- ECNIH2_00105: ATP F0F1 synthase subunit delta [K02113]
- atpC (ECNIH2_00125): ATP synthase F0F1 subunit epsilon [K02114]
- ECNIH2_00090: ATP synthase F0F1 subunit A [K02108]
- ECNIH2_00100: ATP F0F1 synthase subunit B [K02109]
- ECNIH2_00095: ATP F0F1 synthase subunit C [K02110]
- ECNIH2_03310: inorganic pyrophosphatase [K01507; EC 3.6.1.1]
- ECNIH2_16730: polyphosphate kinase [K00937; EC 2.7.4.1]
- ECNIH2_11855: polyphosphate kinase [K22468; EC 2.7.4.34]

[Modules complete in this genome]
- Fumarate reductase, prokaryotes (M00150)
- NADH:quinone oxidoreductase, prokaryotes (M00144)
- Succinate dehydrogenase, prokaryotes (M00149)
- Cytochrome o ubiquinol oxidase (M00417)
- F-type ATPase, prokaryotes and chloroplasts (M00157)
